One subsystem of Path2Models BMID000000142491, a genome-scale metabolic model of Streptococcus pneumoniae SPNA45: 6 reactions and 5 genes.
The model assigns no subsystems; reactions are grouped by the KEGG pathway of their KEGG reaction, so a group may be only a fragment of its pathway. Arrows are two-way because the pipeline did not curate directions.

1. UDP-N-acetylmuramoyl-L-alanine:D-glutamate ligase(ADP-forming), EC 6.3.2.9
   H(+) + ADP + phosphate + UDP-N-acetylmuramoyl-L-alanyl-D-glutamate(4-) <-> UDP-N-acetylmuramoyl-L-alaninate(3-) + ATP + D-glutamate  (intracellular)
   Genes: SPNA45_01026
   KEGG R02783

2. glutamate racemase, EC 5.1.1.3
   L-glutamate <-> D-glutamate  (intracellular)
   Genes: SPNA45_00372
   KEGG R00260

3. UDP-N-acetylmuramate:L-alanine ligase (ADP-forming), EC 6.3.2.8
   H(+) + UDP-N-acetylmuramoyl-L-alaninate(3-) + ADP + phosphate <-> ATP + L-alanine zwitterion + UDP-N-acetyl-alpha-D-muramate  (intracellular)
   Genes: SPNA45_00699
   KEGG R03193

4. L-Glutamine amidohydrolase, EC 1.4.1.13, 1.4.7.1, 3.5.1.2, 3.5.1.38, 4.3.3.6, 6.3.5.4, 6.3.5.5
   H2O + L-glutamine zwitterion <-> NH4(+) + L-glutamate  (intracellular)
   Genes: SPNA45_01576
   KEGG R00256

5. L-Glutamate:NADP+ oxidoreductase (deaminating), EC 1.4.1.13, 1.4.1.2, 1.4.1.3, 1.4.1.4
   H2O + NADP(+) + L-glutamate <-> H(+) + NH4(+) + 2-oxoglutarate + NADPH  (intracellular)
   Genes: SPNA45_00881
   KEGG R00248

6. L-glutamate:NAD+ oxidoreductase (deaminating), EC 1.4.1.2, 1.4.1.3, 1.4.1.4
   H2O + NAD(+) + L-glutamate <-> H(+) + NADH(2-) + NH4(+) + 2-oxoglutarate  (intracellular)
   Genes: SPNA45_00881
   KEGG R00243

Subsystem: D-Glutamine and D-glutamate metabolism